Histidine metabolism in Variovorax paradoxus
Subsystem of 34073.0 (lanl/friendlyNets), a genome-scale metabolic model of Variovorax paradoxus. It holds 16 reactions and 29 genes.
The model file names no subsystems; reactions are grouped by the subsystem or pathway that their identifiers have in BiGG, VMH, KEGG or MetaCyc, so a group may be only a fragment of its pathway.

1. 5-Amino-2-oxopentanoate:2-oxoglutarate aminotransferase, EC 2.6.1.9
   L-histidinol-phosphate + 2-Oxoglutarate <-> imidazole acetol-phosphate + L-Glutamate  (cytosol)
   Genes: UKI09243.1 and (UKI09949.1 or UKI10311.1)

2. N-Formyl-L-glutamate amidohydrolase, EC 3.5.1.68
   H2O + N-Formyl-L-glutamate <-> L-Glutamate + Formate  (cytosol)
   Genes: UKI08619.1

3. 1-(5-phospho-D-ribosyl)-ATP:diphosphate phospho-alpha-D-ribosyl-transferase, EC 2.4.2.17
   PRPP + ATP -> Phosphoribosyl-ATP + PPi + H+  (cytosol)
   Genes: UKI05313.1 or UKI09945.1

4. Phosphoribosyl-ATP pyrophosphohydrolase, EC 3.6.1.31
   H2O + Phosphoribosyl-ATP -> PPi + 2 H+ + Phosphoribosyl-AMP  (cytosol)
   Genes: UKI09959.1

5. 1-(5-phospho-D-ribosyl)-AMP 1,6-hydrolase, EC 3.5.4.19
   Phosphoribosyl-AMP + H2O <-> phosphoribosylformiminoaicar-phosphate  (cytosol)
   Genes: UKI09958.1

6. N-(5'-Phospho-D-ribosylformimino)-5-amino-1- (5''-phospho-D-ribosyl)-4-imidazolecarboxamide ketol-isomerase, EC 5.3.1.16
   H+ + phosphoribosylformiminoaicar-phosphate <-> phosphoribulosylformimino-AICAR-phosphate  (cytosol)
   Genes: UKI09952.1

7. Imidazole-glycerol-3-phosphate synthase, EC 2.4.2.-, 4.1.3.-, 4.3.2.10
   L-Glutamine + phosphoribulosylformimino-AICAR-phosphate -> D-erythro-imidazol-glycerol-phosphate + AICAR + L-Glutamate + 2 H+  (cytosol)
   Genes: UKI09951.1 or UKI09957.1

8. D-erythro-1-(Imidazol-4-yl)glycerol 3-phosphate hydro-lyase, EC 4.2.1.19
   D-erythro-imidazol-glycerol-phosphate -> H2O + imidazole acetol-phosphate  (cytosol)
   Genes: UKI09950.1

9. L-Histidinol-phosphate phosphohydrolase, EC 3.1.3.15
   H2O + L-histidinol-phosphate -> L-Histidinol + Phosphate  (cytosol)
   Genes: UKI06989.1 or UKI09765.1

10. L-Histidinol:NAD+ oxidoreductase, EC 1.1.1.23
   NAD + L-Histidinol <-> L-Histidinal + NADH + H+  (cytosol)
   Genes: UKI09946.1

11. L-Histidinal:NAD+ oxidoreductase, EC 1.1.1.23
   H2O + NAD + L-Histidinal -> NADH + 2 H+ + L-Histidine  (cytosol)
   Genes: UKI09946.1

12. L-histidine ammonia-lyase (urocanate-forming), EC 4.3.1.3
   L-Histidine -> Urocanate + NH3  (cytosol)
   Genes: UKI08610.1

13. 4,5-Dihydro-4-oxo-5-imidazolepropanoate hydro-lyase, EC 4.2.1.49
   H+ + 4-Imidazolone-5-propanoate <-> H2O + Urocanate  (cytosol)
   Genes: UKI08611.1

14. 4-imidazolone-5-propanoate amidohydrolase, EC 3.5.2.7
   4-Imidazolone-5-propanoate + H2O + H+ -> N-Formimino-L-glutamate  (cytosol)
   Genes: UKI08617.1

15. N-Formimino-L-glutamate iminohydrolase, EC 3.5.3.13
   N-Formimino-L-glutamate + H2O <-> N-Formyl-L-glutamate + NH3  (cytosol)
   Genes: UKI08618.1

16. Imidazole acetaldehyde:NAD+ oxidoreductase, EC 1.2.1.3
   Imidazole acetaldehyde + H2O + NAD -> 4-Imidazoleacetate + NADH + 2 H+  (cytosol)
   Genes: UKI05601.1 or UKI08136.1 or UKI08216.1 or UKI07785.1 or UKI05198.1 or UKI09429.1 or UKI10546.1 or UKI11960.1 or UKI11772.1 or UKI09705.1